Tryptophan metabolism in Escherichia coli 3 4870
Subsystem of AGORA2 Escherichia coli 3 4870, a genome-scale metabolic model of Escherichia coli 3 4870, version 2.01. It holds 18 reactions and 25 genes.

1. 5-Hydroxy-L-Tryptophan Decarboxy-Lyase (5HLTDL), EC 4.1.1.28
   5-hydroxy-L-tryptophan + proton → Carbon dioxide + Serotonin  (cytosol)
   Genes: BC29_RS01825 or WP_001005582.1

2. 5-Hydroxykynurenamine Decarboxy-Lyase (5HXKYNDCL), EC 4.1.1.28
   5-hydroxykynurenine + proton → 5-Hydroxykynurenamine + Carbon dioxide  (cytosol)
   Genes: BC29_RS01825 or WP_001005582.1

3. Acetyl Coenzyme A C-Acetyltransferase (ACACT1r), EC 2.3.1.9
   2 Acetyl-CoA ⇌ Acetoacetyl-CoA + Coenzyme A  (cytosol)
   Genes: (BC29_RS09665 or BC29_RS02380) or (BC29_RS07565 or WP_000656027.1 or BC29_RS09665 or BC29_RS02380)

4. anthranilate synthase (ANS), EC 4.1.3.27
   chorismate + L-glutamine → anthranilate + L-glutamate + proton + Pyruvate  (cytosol)
   Genes: 1005450.3.1910_2_5.peg or 1005450.3.1911_1.peg

5. anthranilate phosphoribosyltransferase (ANPRT), EC 2.4.2.18
   anthranilate + 5-Phospho-alpha-D-ribose 1-diphosphate → Diphosphate + N-(5-Phospho-D-ribosyl)anthranilate  (cytosol)
   Genes: 1005450.3.1910_2_5.peg

6. phosphoribosylanthranilate isomerase (PRAI), EC 5.3.1.24
   N-(5-Phospho-D-ribosyl)anthranilate ⇌ 1-(2-Carboxyphenylamino)-1-deoxy-D-ribulose 5-phosphate  (cytosol)
   Genes: 1005450.3.1909_9_6.peg

7. indole-3-glycerol-phosphate synthase (IGPS), EC 4.1.1.48
   1-(2-Carboxyphenylamino)-1-deoxy-D-ribulose 5-phosphate + proton → C-(3-Indolyl)-glycerol 3-phosphate + Carbon dioxide + Water  (cytosol)
   Genes: 1005450.3.1909_9_6.peg

8. tryptophan synthase (indoleglycerol phosphate) (TRPS1), EC 4.2.1.20
   C-(3-Indolyl)-glycerol 3-phosphate + L-serine → Glyceraldehyde 3-phosphate + Water + L-tryptophan  (cytosol)
   Genes: 1005450.3.1907_10.peg or 1005450.3.1908_11.peg

9. (1S,2R)-1-C-(indol-3-yl)glycerol 3-phosphate (TRPS3r), EC 4.2.1.20
   C-(3-Indolyl)-glycerol 3-phosphate ⇌ Glyceraldehyde 3-phosphate + Indole  (cytosol)
   Genes: (BC29_RS15615 and BC29_RS15620) or BC29_RS21860

10. tryptophan synthase (indole) (TRPS2), EC 4.2.1.122, 4.2.1.20
   Indole + L-serine → Water + L-tryptophan  (cytosol)
   Genes: (BC29_RS15620 and BC29_RS15615) or BC29_RS21860

11. L-Tryptophan Decarboxy-Lyase (LTDCL), EC 4.1.1.28
   proton + L-tryptophan → Carbon dioxide + Tryptamine  (cytosol)
   Genes: WP_001005582.1 or BC29_RS01825

12. Tryptophan 2-monooxygenase (L_TRPCOO), EC 1.13.12.3
   O2 + L-tryptophan → Carbon dioxide + Water + Indole-3-acetamide  (cytosol)

13. Tryptophanase (L-tryptophan) irreversible (TRPAS2i)
   Water + L-tryptophan → Indole + Ammonium + Pyruvate  (cytosol)

14. anthranilate synthase 2 (ANS2), EC 4.1.3.27
   chorismate + Ammonium → anthranilate + Water + proton + Pyruvate  (cytosol)
   Genes: (BC29_RS15605 and BC29_RS15600) or (WP_000052201.1 or BC29_RS22045)

15. 5-(2-Formylethyl)-4,6-dihydroxypicolinate: NADP+ Oxidoreductase (FEDHPNTOR)
   5-(beta-Formylethyl)-4,6-dihydroxypicolinate + Water + Nicotinamide adenine dinucleotide phosphate ⇌ 5-(beta-Carboxyethyl)-4,6-dihydroxypicolinate + 2 proton + Nicotinamide adenine dinucleotide phosphate - reduced  (cytosol)
   Genes: WP_000799956.1 or BC29_RS04830

16. 5-(2-Formylethyl)-4,6-dihydroxypicolinate: NAD+ Oxidoreductase (FEDHPOR)
   5-(beta-Formylethyl)-4,6-dihydroxypicolinate + Water + Nicotinamide adenine dinucleotide ⇌ 5-(beta-Carboxyethyl)-4,6-dihydroxypicolinate + 2 proton + Nicotinamide adenine dinucleotide - reduced  (cytosol)
   Genes: WP_000799956.1 or BC29_RS04830

17. Catalase (HMR_4227), EC 1.11.1.6
   2 3-hydroxyanthranilate + 4 O2 → Cinnavalininate + 2 Hydrogen peroxide + 4 proton + 2 superoxide  (cytosol)
   Genes: WP_000488340.1 or BC29_RS13190 or BC29_RS01885 or BC29_RS18600

18. Picolinic Acid Decarboxylase (PCLAD), EC 4.1.1.45
   cis,cis-2-amino-3-(3-oxoprop-1-enyl)but-2-enedioate + proton → 2-aminomuconate 6-semialdehyde(1-) + Carbon dioxide  (cytosol)
   Genes: WP_001301499.1

Genes: BC29_RS01825, WP_001005582.1, BC29_RS09665, BC29_RS02380, BC29_RS07565, WP_000656027.1, 1005450.3.1910_2_5.peg, 1005450.3.1911_1.peg, BC29_RS15605, BC29_RS15600, WP_000052201.1, BC29_RS22045, WP_000799956.1, BC29_RS04830, WP_000488340.1, BC29_RS13190, BC29_RS01885, BC29_RS18600, 1005450.3.1909_9_6.peg, WP_001301499.1, 1005450.3.1907_10.peg, 1005450.3.1908_11.peg, BC29_RS15620, BC29_RS15615, BC29_RS21860